Gut microbiome atlas model msp_0263: Benzoate degradation
Organism: Bifidobacterium adolescentis (metagenomic species pangenome msp_0263)
5 reactions.
The model file names no subsystems; reactions are grouped by the subsystem or pathway that their identifiers have in BiGG, VMH, KEGG or MetaCyc, so a group may be only a fragment of its pathway.

reaction | equation | compartment | EC | gene rule | PMID
rxn00962: 4-hydroxybenzoate,NADH:oxygen oxidoreductase (3-hydroxylating) | NADPH + O2 + H+ + 4-Hydroxybenzoate => H2O + NADP + Protocatechuate | cytosol | 1.14.13.2, 1.14.13.33 | - | -
rxn02169: Glutaconyl-1-CoA carboxy-lyase | H+ + Glutaconyl-1-CoA => CO2 + Crotonyl-CoA | cytosol | 4.1.1.70 | - | -
rxn02483: 4-Carboxymuconolactone carboxy-lyase | H+ + 4-Carboxymuconolactone <=> CO2 + 3-oxoadipate-enol-lactone | cytosol | 4.1.1.44 | - | -
rxn02144: 4-Carboxymethylbut-3-en-4-olide enol-lactonohydrolase | H2O + 3-oxoadipate-enol-lactone => H+ + 3-Oxoadipate | cytosol | 3.1.1.24 | - | -
rxn03864 | NADH + H+ + 2-Oxocyclohexane-1-carbonyl-CoA => NAD + 2-Hydroxycyclohexane-1-carboxyl-CoA | cytosol | 1.1.1.- | - | -